# Caprolactam degradation - Labrenzia sp. CP4
KEGG pathway lap00930
Organism: Labrenzia sp. CP4 (Prokaryotes > Bacteria > Alphaproteobacteria > Labrenzia)
Derived from the reference map by orthology, which does not show that the pathway is active here.
Only part of this genome's gene assignments is listed here.
Class: Metabolism > Xenobiotics biodegradation and metabolism

## Reactions
* 5-Carboxy-2-pentenoyl-CoA => (3S)-3-Hydroxyadipyl-CoA. 5-Carboxy-2-pentenoyl-CoA + H2O <=> (3S)-3-Hydroxyadipyl-CoA (R06942, EC 4.2.1.17). Catalysed by enoyl-CoA hydratase: ACP90_26290; 3-hydroxyacyl-CoA dehydrogenase / enoyl-CoA hydratase / 3-hydroxybutyryl-CoA epimerase: ACP90_21660.
* (3S)-3-Hydroxyadipyl-CoA => 3-Oxoadipyl-CoA. (3S)-3-Hydroxyadipyl-CoA + NAD+ <=> 3-Oxoadipyl-CoA + NADH + H+ (R06941, EC 1.1.1.35). Catalysed by 3-hydroxyacyl-CoA dehydrogenase / enoyl-CoA hydratase / 3-hydroxybutyryl-CoA epimerase: ACP90_21660.
